A KEGG organism pathway
Organism: Enterobacter roggenkampii 35734 (Prokaryotes > Bacteria > Enterobacteria > Enterobacter)
Projected from a reference pathway through KEGG orthologs, so not all of it need apply to this organism.
Only part of this genome's gene assignments is listed here.

[Reaction sequence 1 (genes listed for only part of it)]
Step 1: D-Glyceraldehyde 3-phosphate + Pyruvate <=> 1-Deoxy-D-xylulose 5-phosphate. Pyruvate + D-Glyceraldehyde 3-phosphate <=> 1-Deoxy-D-xylulose 5-phosphate + CO2 (R05636, EC 2.2.1.7). Catalysed by 1-deoxy-D-xylulose-5-phosphate synthase: LI67_005855.
Step 2: 1-Deoxy-D-xylulose 5-phosphate => 2-C-Methyl-D-erythritol 4-phosphate. Reaction R05688.
Step 3: 2-C-Methyl-D-erythritol 4-phosphate => 4-(Cytidine 5'-diphospho)-2-C-methyl-D-erythritol. Reaction R05633.
Step 4: 4-(Cytidine 5'-diphospho)-2-C-methyl-D-erythritol => 2-Phospho-4-(cytidine 5'-diphospho)-2-C-methyl-D-erythritol. 4-(Cytidine 5'-diphospho)-2-C-methyl-D-erythritol + ATP <=> 2-Phospho-4-(cytidine 5'-diphospho)-2-C-methyl-D-erythritol + ADP (R05634, EC 2.7.1.148). Catalysed by 4-diphosphocytidyl-2-C-methyl-D-erythritol kinase: LI67_013005.
Step 5: 2-Phospho-4-(cytidine 5'-diphospho)-2-C-methyl-D-erythritol => 2-C-Methyl-D-erythritol 2,4-cyclodiphosphate. 2-Phospho-4-(cytidine 5'-diphospho)-2-C-methyl-D-erythritol <=> 2-C-Methyl-D-erythritol 2,4-cyclodiphosphate + CMP (R05637, EC 4.6.1.12). Catalysed by 2-C-methyl-D-erythritol 2,4-cyclodiphosphate synthase: ispF (LI67_019015).
Step 6: 2-C-Methyl-D-erythritol 2,4-cyclodiphosphate => 1-Hydroxy-2-methyl-2-butenyl 4-diphosphate. Reaction R08689 or R10859.
Step 7: 1-Hydroxy-2-methyl-2-butenyl 4-diphosphate => Isopentenyl diphosphate. 1-Hydroxy-2-methyl-2-butenyl 4-diphosphate + 2 Reduced ferredoxin + 2 H+ <=> Isopentenyl diphosphate + 2 Oxidized ferredoxin + H2O (R05884, EC 1.17.7.4). Catalysed by 4-hydroxy-3-methylbut-2-en-1-yl diphosphate reductase: ispH (LI67_004400).
Step 8: Isopentenyl diphosphate <=> Dimethylallyl diphosphate. Reaction R01123.

[Further reactions]
- Acetyl-CoA <=> Acetoacetyl-CoA. 2 Acetyl-CoA <=> CoA + Acetoacetyl-CoA (R00238, EC 2.3.1.9). Catalysed by acetyl-CoA C-acetyltransferase: LI67_019400.
- trans-Anhydromevalonate 5-phosphate => Isopentenyl phosphate. trans-Anhydromevalonate 5-phosphate <=> Isopentenyl phosphate + CO2 (R12895, EC 4.1.1.126). Catalysed by flavin prenyltransferase: LI67_016740, LI67_018965.
- 1-Hydroxy-2-methyl-2-butenyl 4-diphosphate => Dimethylallyl diphosphate. Dimethylallyl diphosphate + 2 Oxidized ferredoxin + H2O <=> 1-Hydroxy-2-methyl-2-butenyl 4-diphosphate + 2 Reduced ferredoxin + 2 H+ (R08210, EC 1.17.7.4). Catalysed by 4-hydroxy-3-methylbut-2-en-1-yl diphosphate reductase: ispH.
- trans,trans-Farnesyl diphosphate => di-trans,poly-cis-Undecaprenyl diphosphate. trans,trans-Farnesyl diphosphate + 8 Isopentenyl diphosphate <=> di-trans,poly-cis-Undecaprenyl diphosphate + 8 Diphosphate (R06447, EC 2.5.1.31). Catalysed by undecaprenyl diphosphate synthase: LI67_005025.
- trans,trans-Farnesyl diphosphate => all-trans-Octaprenyl diphosphate. trans,trans-Farnesyl diphosphate + 5 Isopentenyl diphosphate <=> all-trans-Octaprenyl diphosphate + 5 Diphosphate (R09248, EC 2.5.1.90). Catalysed by octaprenyl-diphosphate synthase: LI67_021415.

The pathway described above: Terpenoid backbone biosynthesis - Enterobacter roggenkampii 35734
KEGG pathway ecls00900
Class: Metabolism > Metabolism of terpenoids and polyketides

[Modules complete in this genome]
- C5 isoprenoid biosynthesis, non-mevalonate pathway (M00096)
